HealthyGEM (ssbio/Alveolar-Macrophage): Fatty acid desaturation (even-chain)
Organism: Homo sapiens
12 reactions and 5 genes.

reaction | equation | compartment | EC | gene rule | PMID
MAR02281 | H+ + myristoyl-CoA + NADPH + O2 → (9E)-tetradecenoyl-CoA + 2 H2O + NADP+ | cytosol | 1.14.19.1 | SCD or SCD5 | -
MAR02282 | H+ + myristoyl-CoA + NADPH + O2 → (7Z)-tetradecenoyl-CoA + 2 H2O + NADP+ | cytosol | 1.14.19.1 | SCD or SCD5 | -
MAR02284 | H+ + myristoyl-CoA + NADPH + O2 → 5-tetradecenoyl-CoA + 2 H2O + NADP+ | cytosol | 1.14.19.1 | SCD or SCD5 | -
MAR02286 | H+ + NADPH + O2 + palmitoyl-CoA → 2 H2O + NADP+ + palmitoleoyl-CoA | cytosol | 1.14.19.1 | SCD or SCD5 | -
MAR02287 | H+ + NADPH + O2 + palmitoyl-CoA → 7-hexadecenoyl-CoA + 2 H2O + NADP+ | cytosol | 1.14.19.1 | SCD or SCD5 | -
MAR02292 | H+ + NADPH + O2 + stearoyl-CoA → (13Z)-octadecenoyl-CoA + 2 H2O + NADP+ | cytosol | 1.14.19.1 | SCD or SCD5 | -
MAR02293 | H+ + NADPH + O2 + stearoyl-CoA → cis-vaccenoyl-CoA + 2 H2O + NADP+ | cytosol | 1.14.19.1 | SCD or SCD5 | -
MAR02294 | H+ + NADPH + O2 + stearoyl-CoA → 2 H2O + NADP+ + oleoyl-CoA | cytosol | 1.14.19.1 | SCD or SCD5 | -
MAR02359 | H+ + NADPH + O2 + oleoyl-CoA → (6Z,9Z)-octadecadienoyl-CoA + 2 H2O + NADP+ | cytosol | 1.14.19.- | FADS2 or FADS1 or FADS3 | -
MAR02295 | H+ + NADPH + O2 + stearoyl-CoA → (9E)-octadecenoyl-CoA + 2 H2O + NADP+ | cytosol | 1.14.19.1 | SCD or SCD5 | -
MAR02296 | H+ + NADPH + O2 + stearoyl-CoA → (7Z)-octadecenoyl-CoA + 2 H2O + NADP+ | cytosol | 1.14.19.1 | SCD or SCD5 | -
MAR02365 | (8Z,11Z)-eicosadienoyl-CoA + H+ + NADPH + O2 → (5Z,8Z,11Z)-eicosatrienoyl-CoA + 2 H2O + NADP+ | cytosol | 1.14.19.- | FADS2 or FADS1 or FADS3 | -

Genes: SCD, SCD5, FADS2, FADS1, FADS3